One subsystem of SRR9205691.asm1 (Gibbons-Lab/2021_microbiome_course_data), a genome-scale metabolic model of an organism or community that the file does not name: 29 reactions and 36 genes.
The model file names no subsystems; reactions are grouped by the subsystem or pathway that their identifiers have in BiGG, VMH, KEGG or MetaCyc, so a group may be only a fragment of its pathway.

reaction | equation | compartment | EC | gene rule | PMID
Alcohol dehydrogenase (ethanol, NADP) | Ethanol + NADP+ <-> Acetaldehyde + H+ + NADPH | cytosol | 1.1.1.1, 1.1.1.184, 1.1.1.2, 1.1.1.21, 1.1.1.71 | k141_1_54 | -
Enolase | D-Glycerate 2-phosphate <-> H2O + Phosphoenolpyruvate | cytosol | 4.2.1.11 | k141_58_39 | -
Pyruvate kinase | ADP + H+ + Phosphoenolpyruvate -> ATP + Pyruvate | cytosol | 2.7.1.40 | k141_11_57 or k141_22_54 | -
L-lactate dehydrogenase | L-Lactate + NAD+ <-> H+ + NADH + Pyruvate | cytosol | 1.1.1.27 | k141_58_60 | -
Pyruvate dehydrogenase | CoA + NAD+ + Pyruvate -> Acetyl-CoA + CO2 + NADH | cytosol | 1.2.1.51, 1.2.4.1, 1.8.1.4, 2.3.1.12 | k141_28_189 or k141_68_171 | -
Pyruvate-ferredoxin oxidoreductase | CoA + 2 Oxidized ferredoxin + Pyruvate -> Acetyl-CoA + CO2 + 2 Reduced ferredoxin + H+ | cytosol | 1.2.7.1, 1.2.7.11 | k141_11_28 or (k141_11_28 and k141_68_153 and k141_68_154 and k141_68_155) | -
Phosphoenolpyruvate synthase | ATP + H2O + Pyruvate -> AMP + 2 H+ + Phosphoenolpyruvate + Phosphate | cytosol | 2.7.9.2 | k141_26_62 | -
Glucose-1-phosphatase | D-Glucose 1-phosphate + H2O -> D-Glucose + Phosphate | cytosol | 3.1.3.10 | k141_31_20 | -
Aldose 1-epimerase (glucose) | D-Glucose (glc__bD_c) <-> D-Glucose (glc__D_c) | cytosol | - | k141_47_22 | -
Hexokinase (D-glucose:ATP) | ATP + D-Glucose -> ADP + D-Glucose 6-phosphate + H+ | cytosol | 2.7.1.1, 2.7.1.2 | k141_28_63 or k141_45_118 | -
Glucose-6-phosphate phosphatase | D-Glucose 6-phosphate + H2O -> D-Glucose + Phosphate | cytosol | 3.1.3.58, 3.1.3.9 | k141_31_20 | -
Glucose-6-phosphate isomerase | D-Glucose 6-phosphate <-> D-Fructose 6-phosphate | cytosol | 5.3.1.9 | k141_1_188 | -
Fructose 6-phosphate aldolase | D-Fructose 6-phosphate <-> Dihydroxyacetone + Glyceraldehyde 3-phosphate | cytosol | 4.1.2 | k141_8_1 | -
Fructose-bisphosphate aldolase | D-Fructose 1,6-bisphosphate <-> Dihydroxyacetone phosphate + Glyceraldehyde 3-phosphate | cytosol | 4.1.2.13 | k141_45_293 or k141_68_117 | -
Triose-phosphate isomerase | Dihydroxyacetone phosphate <-> Glyceraldehyde 3-phosphate | cytosol | 5.3.1.1 | k141_24_112 or k141_60_159 | -
Glyceraldehyde-3-phosphate dehydrogenase | Glyceraldehyde 3-phosphate + NAD+ + Phosphate <-> 3-Phospho-D-glyceroyl phosphate + H+ + NADH | cytosol | 1.2.1.12, 1.2.1.59 | k141_25_29 | -
Phosphoglycerate kinase | 3-Phospho-D-glycerate + ATP <-> 3-Phospho-D-glyceroyl phosphate + ADP | cytosol | 2.7.2.3 | k141_24_112 | -
Glucose 6 phosphate isomerase | Beta D glucose 6 phosphate <-> D-Fructose 6-phosphate | cytosol | 5.3.1.9 | k141_1_188 | -
Phosphofructokinase | ATP + D-Fructose 6-phosphate -> ADP + D-Fructose 1,6-bisphosphate + H+ | cytosol | 2.7.1.11 | k141_1_85 or k141_31_144 or (k141_1_85 and k141_31_144) | -
Fructose-bisphosphatase | D-Fructose 1,6-bisphosphate + H2O -> D-Fructose 6-phosphate + Phosphate | cytosol | 3.1.3.11 | k141_11_34 | -
Glucose-6-phosphateisomerase,glycosome | Alpha-D-glucose 6 phosphate <-> D-Fructose 6-phosphate | cytosol | - | k141_1_188 | -
Phosphofructokinase (ppi-dependent | D-Fructose 1,6-bisphosphate + H+ + Phosphate -> D-Fructose 6-phosphate + Diphosphate | cytosol | 2.7.1.90 | k141_31_144 | -
Glucose-1-phosphatase | D-Glucose 1-phosphate + H2O -> D-Glucose + Phosphate | periplasm | 3.1.3.10 | k141_33_44 | -
Glycine-cleavage complex | Dihydrolipolprotein H2S2X + NAD+ -> H+ + Lipoylprotein S2X + NADH | cytosol | 1.8.1.4 | k141_28_189 or k141_68_171 or (k141_28_189 and k141_68_171) or (k141_45_342 and k141_58_61 and k141_68_171) | -
Phosphoenolpyruvate carboxykinase (GTP) | GTP + Oxaloacetate -> CO2 + GDP + Phosphoenolpyruvate | cytosol | 4.1.1.32 | k141_45_154 | -
Phosphoglucomutase | D-Glucose 1-phosphate <-> Alpha-D-glucose 6 phosphate | cytosol | 5.4.2.2, 5.4.2.5 | k141_68_187 | -
Phosphoglycerate mutase | D-Glycerate 2-phosphate <-> 3-Phospho-D-glycerate | cytosol | 5.4.2.1, 5.4.2.11, 5.4.2.12 | k141_31_61 or k141_68_115 | -
1,4-alpha-glucan branching enzyme (glycogen -> bglycogen) | Glycogen C6H10O5 -> Branching glycogen | cytosol | 2.4.1.18 | k141_28_214 or k141_31_246 | -
Glycogen debranching enzyme (bglycogen -> glycogen) | Branching glycogen -> Glycogen C6H10O5 | cytosol | 2.4.1.18 | k141_60_187 | -

Genes: k141_1_54, k141_58_39, k141_8_1, k141_45_293, k141_68_117, k141_11_34, k141_31_20, k141_33_44, k141_1_188, k141_47_22, k141_25_29, k141_28_189, k141_68_171, k141_45_342, k141_58_61, k141_28_214, k141_31_246, k141_60_187, k141_28_63, k141_45_118, k141_58_60, k141_45_154, k141_1_85, k141_31_144, k141_68_187, k141_24_112, k141_31_61, k141_68_115, k141_11_28, k141_68_153, k141_68_154, k141_68_155, k141_26_62, k141_11_57, k141_22_54, k141_60_159

Subsystem: Glycolysis / Gluconeogenesis